Cyanoamino acid metabolism in Methanotorris igneus (strain DSM 5666 / JCM 11834 / Kol 5)
Subsystem of Path2Models BMID000000141966, a genome-scale metabolic model of Methanotorris igneus (strain DSM 5666 / JCM 11834 / Kol 5). It holds 3 reactions and 6 genes.
The model assigns no subsystems; reactions are grouped by the KEGG pathway of their KEGG reaction, so a group may be only a fragment of its pathway. Arrows are two-way because the pipeline did not curate directions.

reaction | equation | compartment | EC | gene rule | PMID
MNXR2619_i: 5,10-Methylenetetrahydrofolate:glycine hydroxymethyltransferase | (6R)-5,10-methylenetetrahydrofolate + H2O + glycine <=> L-serine + (6S)-5,6,7,8-tetrahydrofolate | intracellular | 2.1.2.1 | glyA or MetaCyc_GIW6_39_MONOMER | -
MNXR844_i: L-aspartate:ammonia ligase (AMP-forming) | H(+) + diphosphate(3-) + AMP + L-asparagine zwitterion <=> NH4(+) + ATP + L-aspartate(1-) | intracellular | 6.3.1.1, 6.3.5.4 | asnB or asnB or MetaCyc_GIW6_235_MONOMER or MetaCyc_GIW6_1624_MONOMER | -
MNXR842_i: L-Asparagine amidohydrolase | NH4(+) + L-aspartate(1-) <=> L-asparagine zwitterion + H2O | intracellular | 3.5.1.1, 3.5.1.38, 3.5.5.4 | asnB or asnB or MetaCyc_GIW6_1687_MONOMER | -